A KEGG organism pathway
Organism: Buchnera aphidicola Ak (Acyrthosiphon kondoi) (Prokaryotes > Bacteria > Enterobacteria > Buchnera)
Derived from the reference map by orthology, which does not show that the pathway is active here.

## Reactions
- 3-Methyl-2-oxobutanoic acid => 2-Dehydropantoate. 5,10-Methylenetetrahydrofolate + 3-Methyl-2-oxobutanoic acid + H2O <=> Tetrahydrofolate + 2-Dehydropantoate (R01226, EC 2.1.2.11). Catalysed by 3-methyl-2-oxobutanoate hydroxymethyltransferase: panB (BAKON_198).
- Pantetheine 4'-phosphate <=> Dephospho-CoA. ATP + Pantetheine 4'-phosphate <=> Diphosphate + Dephospho-CoA (R03035, EC 2.7.7.3). Catalysed by pantetheine-phosphate adenylyltransferase: coaD (BAKON_591).
- (R)-Pantoate + beta-Alanine => Pantothenate. ATP + (R)-Pantoate + beta-Alanine <=> AMP + Diphosphate + Pantothenate (R02473, EC 6.3.2.1). Catalysed by pantoate--beta-alanine ligase: panC (BAKON_197).
- Dephospho-CoA => CoA. ATP + Dephospho-CoA <=> ADP + CoA (R00130, EC 2.7.1.24). Catalysed by dephospho-CoA kinase: coaE (BAKON_204).
- CoA + Apo-[acyl-carrier protein] => Acyl-carrier protein + Adenosine 3',5'-bisphosphate. CoA + Apo-[acyl-carrier protein] <=> Adenosine 3',5'-bisphosphate + Acyl-carrier protein (R01625, EC 2.7.8.7). Catalysed by holo-[acyl-carrier protein] synthase: acpS (BAKON_258).
- Pyruvate => (S)-2-Acetolactate. (S)-2-Acetolactate + CO2 <=> 2 Pyruvate (R00226, EC 2.2.1.6). Catalysed by acetolactate synthase I/II/III large subunit: ilvI (BAKON_227); acetolactate synthase I/III small subunit: ilvH (BAKON_226).
- (S)-2-Acetolactate => (R)-2,3-Dihydroxy-3-methylbutanoate. (R)-2,3-Dihydroxy-3-methylbutanoate + NADP+ <=> (S)-2-Acetolactate + NADPH + H+ (R04439, EC 1.1.1.86). Catalysed by ketol-acid reductoisomerase: ilvC (BAKON_607).
- (R)-2,3-Dihydroxy-3-methylbutanoate => 3-Methyl-2-oxobutanoic acid. (R)-2,3-Dihydroxy-3-methylbutanoate <=> 3-Methyl-2-oxobutanoic acid + H2O (R04441, EC 4.2.1.9). Catalysed by dihydroxy-acid dehydratase: ilvD (BAKON_608).

Name of this pathway: Pantothenate and CoA biosynthesis - Buchnera aphidicola Ak (Acyrthosiphon kondoi)
KEGG pathway bak00770
Class: Metabolism > Metabolism of cofactors and vitamins
